Shewanella_baltica_S15_bc12__testmultiplegenomes_RAST_fbamodel_SEED_model (TheMEMOLab/SalmonMicrobialGenomeAtlas_SMGA): Glycolysis / Gluconeogenesis
Organism: Shewanella baltica
17 reactions and 25 genes.
The model file names no subsystems; reactions are grouped by the subsystem or pathway that their identifiers have in BiGG, VMH, KEGG or MetaCyc, so a group may be only a fragment of its pathway.

- ATP + Oxaloacetate → ADP + CO2 + Phosphoenolpyruvate in the cytosol_0. ATP oxaloacetate carboxy lyase transphosphorylatingphosphoenolpyruvate forming (EC 4.1.1.49), encoded by Shewanella_baltica_S15_bc12__testmultiplegenomes.RAST.CDS.154.
- ADP + Phosphoenolpyruvate + H+ → ATP + Pyruvate in the cytosol_0. ATP pyruvate 2 O phosphotransferase (EC 2.7.1.40), encoded by Shewanella_baltica_S15_bc12__testmultiplegenomes.RAST.CDS.2154.
- Pyruvate + TPP + H+ → CO2 + 2-Hydroxyethyl-ThPP in the cytosol_0. pyruvate thiamin diphosphate acetaldehydetransferase decarboxylating (EC 1.2.4.1, 2.2.1.6, 4.1.1.1), encoded by ((Shewanella_baltica_S15_bc12__testmultiplegenomes.RAST.CDS.2476 or Shewanella_baltica_S15_bc12__testmultiplegenomes.RAST.CDS.338) and (Shewanella_baltica_S15_bc12__testmultiplegenomes.RAST.CDS.2475 or Shewanella_baltica_S15_bc12__testmultiplegenomes.RAST.CDS.337)) or Shewanella_baltica_S15_bc12__testmultiplegenomes.RAST.CDS.423.
- Lipoamide + 2-Hydroxyethyl-ThPP → TPP + S-Acetyldihydrolipoamide in the cytosol_0. 2-(alpha-Hydroxyethyl)thiamine diphosphate:lipoamide (EC 1.2.4.1), encoded by Shewanella_baltica_S15_bc12__testmultiplegenomes.RAST.CDS.423.
- CoA + S-Acetyldihydrolipoamide → Acetyl-CoA + Dihydrolipoamide in the cytosol_0. acetyl-CoA:enzyme N6-(dihydrolipoyl)lysine S-acetyltransferase (EC 2.3.1.12), encoded by Shewanella_baltica_S15_bc12__testmultiplegenomes.RAST.CDS.424.
- 2-Phospho-D-glycerate ⇌ H2O + Phosphoenolpyruvate in the cytosol_0. 2 phospho D glycerate hydro lyase phosphoenolpyruvate forming (EC 4.2.1.11), encoded by Shewanella_baltica_S15_bc12__testmultiplegenomes.RAST.CDS.1186.
- beta-D-Glucose 6-phosphate ⇌ D-fructose-6-phosphate in the cytosol_0. beta-D-Glucose 6-phosphate ketol-isomerase (EC 5.3.1.9), encoded by Shewanella_baltica_S15_bc12__testmultiplegenomes.RAST.CDS.3399.
- 2-Phospho-D-glycerate ⇌ 3-Phosphoglycerate in the cytosol_0. 2-Phospho-D-glycerate 2,3-phosphomutase (EC 5.4.2.1, 5.4.2.11, 5.4.2.12), encoded by Shewanella_baltica_S15_bc12__testmultiplegenomes.RAST.CDS.46.
- ATP + 3-Phosphoglycerate ⇌ ADP + 1,3-Bisphospho-D-glycerate in the cytosol_0. ATP:3-phospho-D-glycerate 1-phosphotransferase (EC 2.7.2.3), encoded by Shewanella_baltica_S15_bc12__testmultiplegenomes.RAST.CDS.848.
- NAD + Phosphate + Glyceraldehyde3-phosphate ⇌ NADH + H+ + 1,3-Bisphospho-D-glycerate in the cytosol_0. D-Glyceraldehyde-3-phosphate:NAD+ oxidoreductase(phosphorylating) (EC 1.2.1.12, 1.2.1.59), encoded by Shewanella_baltica_S15_bc12__testmultiplegenomes.RAST.CDS.2182 or Shewanella_baltica_S15_bc12__testmultiplegenomes.RAST.CDS.516.
- NADPH + H+ + 1,3-Bisphospho-D-glycerate → NADP + Phosphate + Glyceraldehyde3-phosphate in the cytosol_0. D-Glyceraldehyde-3-phosphate:NADP+ oxidoreductase(phosphorylating) (EC 1.2.1.13, 1.2.1.59), encoded by Shewanella_baltica_S15_bc12__testmultiplegenomes.RAST.CDS.2185.
- Glyceraldehyde3-phosphate ⇌ Glycerone-phosphate in the cytosol_0. D glyceraldehyde 3 phosphate aldose ketose isomerase (EC 5.3.1.1), encoded by Shewanella_baltica_S15_bc12__testmultiplegenomes.RAST.CDS.1075.
- NAD + Ethanol ⇌ NADH + H+ + Acetaldehyde in the cytosol_0. Ethanol:NAD+ oxidoreductase (EC 1.1.1.1, 1.1.1.71), encoded by Shewanella_baltica_S15_bc12__testmultiplegenomes.RAST.CDS.2462 or Shewanella_baltica_S15_bc12__testmultiplegenomes.RAST.CDS.2032 or Shewanella_baltica_S15_bc12__testmultiplegenomes.RAST.CDS.3221.
- H2O + NAD + Acetaldehyde → NADH + Acetate + 2 H+ in the cytosol_0. Acetaldehyde:NAD+ oxidoreductase (EC 1.2.1.3, 1.2.1.5), encoded by Shewanella_baltica_S15_bc12__testmultiplegenomes.RAST.CDS.4416 or Shewanella_baltica_S15_bc12__testmultiplegenomes.RAST.CDS.3506.
- ATP + CoA + Acetate → PPi + AMP + Acetyl-CoA + H+ in the cytosol_0. Acetate:CoA ligase (AMP-forming) (EC 6.2.1.1), encoded by Shewanella_baltica_S15_bc12__testmultiplegenomes.RAST.CDS.1855.
- Glucose-1-phosphate ⇌ D-glucose-6-phosphate in the cytosol_0. alpha-D-Glucose 1-phosphate 1,6-phosphomutase (EC 5.4.2.2, 5.4.2.5), encoded by Shewanella_baltica_S15_bc12__testmultiplegenomes.RAST.CDS.2174.
- D-Glucose ⇌ beta-D-Glucose in the cytosol_0. D glucose 1 epimerase (EC 5.1.3.3), encoded by Shewanella_baltica_S15_bc12__testmultiplegenomes.RAST.CDS.3920 or Shewanella_baltica_S15_bc12__testmultiplegenomes.RAST.CDS.2262.

Genes: Shewanella_baltica_S15_bc12__testmultiplegenomes.RAST.CDS.154, Shewanella_baltica_S15_bc12__testmultiplegenomes.RAST.CDS.423, Shewanella_baltica_S15_bc12__testmultiplegenomes.RAST.CDS.2154, Shewanella_baltica_S15_bc12__testmultiplegenomes.RAST.CDS.2182, Shewanella_baltica_S15_bc12__testmultiplegenomes.RAST.CDS.516, Shewanella_baltica_S15_bc12__testmultiplegenomes.RAST.CDS.4416, Shewanella_baltica_S15_bc12__testmultiplegenomes.RAST.CDS.3506, Shewanella_baltica_S15_bc12__testmultiplegenomes.RAST.CDS.3399, Shewanella_baltica_S15_bc12__testmultiplegenomes.RAST.CDS.1075, Shewanella_baltica_S15_bc12__testmultiplegenomes.RAST.CDS.424, Shewanella_baltica_S15_bc12__testmultiplegenomes.RAST.CDS.848, Shewanella_baltica_S15_bc12__testmultiplegenomes.RAST.CDS.46, Shewanella_baltica_S15_bc12__testmultiplegenomes.RAST.CDS.2462, Shewanella_baltica_S15_bc12__testmultiplegenomes.RAST.CDS.2032, Shewanella_baltica_S15_bc12__testmultiplegenomes.RAST.CDS.3221, Shewanella_baltica_S15_bc12__testmultiplegenomes.RAST.CDS.2476, Shewanella_baltica_S15_bc12__testmultiplegenomes.RAST.CDS.338, Shewanella_baltica_S15_bc12__testmultiplegenomes.RAST.CDS.2475, Shewanella_baltica_S15_bc12__testmultiplegenomes.RAST.CDS.337, Shewanella_baltica_S15_bc12__testmultiplegenomes.RAST.CDS.1186, Shewanella_baltica_S15_bc12__testmultiplegenomes.RAST.CDS.1855, Shewanella_baltica_S15_bc12__testmultiplegenomes.RAST.CDS.2185, Shewanella_baltica_S15_bc12__testmultiplegenomes.RAST.CDS.2174, Shewanella_baltica_S15_bc12__testmultiplegenomes.RAST.CDS.3920, Shewanella_baltica_S15_bc12__testmultiplegenomes.RAST.CDS.2262